Reactions with no subsystem in Staphylococcus haemolyticus
Subsystem of 1283.980 (emmamglass/Bacterial_Pathogens_GENRE_Database), a genome-scale metabolic model of Staphylococcus haemolyticus. It holds 136 reactions and 167 genes.
The model names genes by KEGG entries, such as sha:SH0547. These are probably homologs, not this organism's own genes.

1. 2-Propyn-1-al:NAD+ oxidoreductase (rxn32956_c), EC 1.2.1.3
   2-Propyn-1-al + H2O + NAD ⇌ Propynoate + NADH + 2 H+  (cytosol)
   Genes: sha:SH0547 or sha:SH0913 or sha:SH1033 or shh:ShL2_02157

2. L-1-Pyrroline-3-hydroxy-5-carboxylate:NAD+ oxidoreductase (rxn31682_c), EC 1.5.1.12
   3-Hydroxy-L-1-pyrroline-5-carboxylate + 2 H2O + NAD → (2S,4R)-2-amino-4-hydroxypentanedioate + NADH + ADP  (cytosol)
   Genes: let:O77CONTIG1_03057 or sha:SH0500

3. L-1-Pyrroline-3-hydroxy-5-carboxylate:NADP+ oxidoreductase (rxn31683_c), EC 1.5.1.12
   2 H2O + NADP + 3-Hydroxy-L-1-pyrroline-5-carboxylate → NADPH + ADP + (2S,4R)-2-amino-4-hydroxypentanedioate  (cytosol)
   Genes: let:O77CONTIG1_03057 or sha:SH0500

4. rxn03282 (rxn03282_c), EC 1.1.1.1
   5beta-Cholestane-3alpha,7alpha,26-triol + NAD ⇌ NADH + H+ + 3alpha,7alpha-Dihydroxy-5beta-cholestan-26-al  (cytosol)
   Genes: reh:H16_B1699 or efa:EF0111 or std:SPPN_10495 or sha:SH0373

5. 3alpha,7alpha-Dihydroxy-5beta-cholestan-26-al:NAD+ oxidoreductase (rxn33557_c), EC 1.2.1.3
   3alpha,7alpha-Dihydroxy-5beta-cholestan-26-al + H2O + NAD ⇌ 3alpha,7alpha-Dihydroxy-5beta-cholestanate + NADH + 2 H+  (cytosol)
   Genes: sha:SH0547 or sha:SH0913 or sha:SH1033 or shh:ShL2_02157

6. Cyanoglycoside glucohydrolase (rxn32425_c), EC 3.2.1.21
   Cyanoglycoside + H2O ⇌ Cyanohydrin + D-Glucose  (cytosol)
   Genes: mfol:DXT68_14260 or now:GBF35_11770

7. Monocarboxylic acid amide amidohydrolase (rxn06522_c), EC 3.5.1.4
   Monocarboxylic acid amide + H2O ⇌ Carboxylic acid + NH3  (cytosol)
   Genes: lagg:B0E33_10030 or vei:Veis_0353

8. L-lysine:[tRNA(Ile2)]-cytidine34 ligase (AMP-forming) (rxn16439_c), EC 6.3.4.19
   [tRNA(Ile2)]-cytidine34 + L-Lysine + ATP ⇌ [tRNA(Ile2)]-lysidine34 + H2O + PPi + AMP  (cytosol)
   Genes: sha:SH2502

9. 3'(2'),5'-BISPHOSPHATE-NUCLEOTIDASE-RXN (rxn32810_c), EC 3.1.3.7
   Adenosine 3-5-bisphosphate + H2O → Phosphate + AMP  (cytosol)
   Genes: kst:KSMBR1_2007 or aae:aq_1630 or dat:HRM2_10850 or sha:SH1221

10. (S)-2-Acetolactate pyruvate-lyase (carboxylating) (rxn34626_c), EC 2.2.1.6
   2-Hydroxyethyl-ThPP + Pyruvate ⇌ TPP + (2S)-2-hydroxy-2-methyl-3-oxobutanoate  (cytosol)
   Genes: sha:SH0978 or sha:SH0461 or sha:SH0979

11. (S)-2-Aceto-2-hydroxybutanoate pyruvate-lyase (carboxylating) (rxn31792_c), EC 2.2.1.6
   2-Oxobutyrate + 2-Hydroxyethyl-ThPP ⇌ 2-Aceto-2-hydroxybutanoate + TPP  (cytosol)
   Genes: sha:SH0978 or sha:SH0461 or sha:SH0979

12. 2-Acetolactate pyruvate-lyase (carboxylating) (rxn33391_c), EC 2.2.1.6
   Pyruvate + 2-Hydroxyethyl-ThPP ⇌ TPP + ALCTT  (cytosol)
   Genes: sha:SH0978 or sha:SH0461 or sha:SH0979

13. Methanol Hydrogen Peroxide Oxidoreductase (rxn31397_c), EC 1.11.1.21, 1.11.1.6, 1.11.1.7
   H2O2 + Methanol → Formaldehyde + 2 H2O  (cytosol)
   Genes: shh:ShL2_01450 or rsa:RSal33209_0845

14. Histidinol dehydrogenase (rxn28381_c), EC 1.1.1.23
   H2O + 2 NAD + L-Histidinol ⇌ 2 NADH + 3 H+ + L-Histidine  (cytosol)
   Genes: bcv:Bcav_2396

15. Protein synthesis (B. subtilis) (rxn05296_c)
   0.4928 L-Glutamate + 0.7723 Glycine + 0.5051 L-Alanine + 0.6114 L-Lysine + 0.2801 L-Aspartate + 0.3653 L-Arginine + 0.4928 L-Glutamine + 0.4091 L-Serine + 0.2145 L-Methionine + 0.1028 L-Tryptophan + 0.3329 L-Phenylalanine + 0.2097 L-Tyrosine + 0.1073 L-Cysteine + 0.6555 L-Leucine + 0.1546 L-Histidine + 0.3041 L-Proline + 0.2801 L-Asparagine + 0.5807 L-Valine + 0.3526 L-Threonine + 0.5107 L-Isoleucine ⇌ Protein  (cytosol)

16. rxn05787 (rxn05787_c)
   Protein ⇌ L-Glutamyl-tRNA-Glu  (cytosol)

17. L Glutamate Trna Glu Ligase Amp Forming (rxn31475_c)
   33 ATP + 26 L-Glutamate + 12 tRNA-Glu ⇌ 22 PPi + 43 AMP + 39 H+ + 6 L-Glutamyl-tRNA-Glu  (cytosol)

18. Protein biosynthesis (protein_rxn)
   0.5 L-Alanine + 0.25 L-Arginine + 0.5 L-Asparagine + 0.5 L-Aspartate + 0.05 L-Cysteine + 0.25 L-Glutamine + 0.5 L-Glutamate + 0.5 Glycine + 0.05 L-Histidine + 0.5 L-Isoleucine + 0.5 L-Leucine + 0.5 L-Lysine + 0.25 L-Methionine + 0.5 L-Phenylalanine + 0.25 L-Proline + 0.5 L-Serine + 0.5 L-Threonine + 0.05 L-Tryptophan + 0.25 L-Tyrosine + 0.5 L-Valine + H2O + 20 ATP → Protein biosynthesis + 20 ADP + 20 Phosphate  (cytosol)

19. Biomass Reaction (biomass_GmPos)
   0.4 Protein biosynthesis + 0.15 RNA transcription + 0.05 DNA replication + 0.05 Lipid + 0.2 Cell Wall polymer + 0.2 Cofactor Pool + 20 H2O + 20 ATP → Biomass + 20 ADP + 20 Phosphate  (cytosol)

20. Malate Oxidase (rxn20161_c), EC 1.1.3.3
   O2 + L-Malate → H2O2 + Oxaloacetate  (cytosol)
   Genes: shh:ShL2_00348 or shh:ShL2_00592

21. N-Acetylmuramoyl-Ala amidohydrolase (rxn02875_c), EC 3.5.1.28
   N-Acetylmuramoyl-Ala + H2O ⇌ N-Acetyl-D-muramoate + L-Alanine  (cytosol)
   Genes: lmo:lmo2558 or dfg:B0537_14065 or cdj:BFC22_03470 or shh:ShL2_01480 or shh:ShL2_01171 or oih:OB0220 or scap:AYP1020_2122 or bcy:Bcer98_3449

22. 4-Carboxy-4-hydroxy-2-oxoadipate hydro-lyase (rxn03272_c), EC 4.2.1.80
   4-Carboxy-4-hydroxy-2-oxoadipate ⇌ 4-Carboxy-2-oxo-3-hexenedioate + H2O  (cytosol)
   Genes: shh:ShL2_02366 or ebw:BWG_0239

23. N-acyl-L-homoserine-lactone lactonohydrolase (rxn14399_c), EC 3.1.1.81
   N-Acyl-L-homoserine lactone + H2O ⇌ N-Acyl-L-homoserine + H+  (cytosol)
   Genes: gac:GACE_1504 or sha:SH0372

24. UDP-N-acetyl-D-glucosamine:protein-O-beta-N-acetyl-D-glucosaminyl transferase (rxn16520_c), EC 2.4.1.255
   UDP-N-acetylglucosamine + [Protein]-L-serine ⇌ [Protein]-3-O-(N-acetyl-D-glucosaminyl)-L-serine + UDP  (cytosol)
   Genes: pft:JBW_01759 or cyc:PCC7424_2942

25. menaquinol:O2 oxidoreductase (H+-transporting) (rxn16334_c), EC 1.10.3.12
   O2 + 2 Menaquinol ⇌ 2 H2O + 2 mql7  (cytosol)
   Genes: sha:SH1904 or sha:SH1902 or sha:SH1901 or sha:SH1903

26. 2-dehydro-L-idonate:NADP+ 5-oxidoreductase (rxn15833_c), EC 1.1.1.274
   2-Dehydro-D-galactonate + NADP ⇌ 2,5-diketo-D-gluconate + NADPH + H+  (cytosol)
   Genes: sgd:ELQ87_38315 or samb:SAM23877_6253 or sacc:EYD13_10905

27. NADH:(quinone-acceptor) oxidoreductase (rxn06429_c), EC 1.6.5.2
   Vitamin K + NADH + H+ ⇌ Reduced Vitamin K + NAD  (cytosol)
   Genes: swa:A284_10550 or pdh:B9T62_06150 or sha:SH0250 or thac:CSC3H3_06290 or bmyo:BG05_2706

28. glutathione-disulfide reductase (rxn34789_c), EC 1.8.1.7
   NADH + H+ + Oxidized glutathione ⇌ NAD + 2 GSH  (cytosol)
   Genes: sha:SH0217 or llm:llmg_2331 or acd:AOLE_07605

29. 2-(S-Glutathionyl)acetyl chloride:glutathione R-transferase (rxn04897_c), EC 2.5.1.18
   GSH + 2-(S-Glutathionyl)acetyl chloride ⇌ 2-(S-Glutathionyl)acetyl glutathione  (cytosol)

30. Glycodeoxycholate amidohydrolase (rxn03094_c), EC 3.5.1.24
   Glycodeoxycholate + H2O ⇌ Deoxycholate + Glycine  (cytosol)
   Genes: cbb:CLD_2374

31. tRNA uridine 5-carboxymethylaminomethyl modification (rxn14208_c)
   Glycine + 5-Formyltetrahydrofolate + tRNA containing s2U + AH2 ⇌ Tetrahydrofolate + tRNA containing cnm5s2U + H2O + A  (cytosol)
   Genes: ren:EF513_02475 or sha:SH2675 or tav:G4V39_07830 or salq:SYNTR_2020 or bhan:CGC63_15240 or tam:Theam_0828 or pste:PSTEL_26900 or sha:SH2676 or sapi:SAPIS_v1c09780

32. 4,4'-diaponeurosporen-4-al,AH2:oxygen 4-oxidoreductase (rxn16576_c), EC 1.14.99.44
   (2E,4E,6E,8E,10E,12E,14E,16E,18E)-2,6,10,15,19,23-hexamethyltetracosa-2,4,6,8,10,12,14,16,18,22-decaenal + O2 + AH2 ⇌ H2O + A + 4,4'-Diaponeurosporenic acid  (cytosol)
   Genes: sha:SH0488

33. 4,4'-diaponeurosporene,AH2:oxygen 4-oxidoreductase (rxn16575_c), EC 1.14.99.44
   4,4'-Diaponeurosporene + 2 O2 + 2 AH2 ⇌ (2E,4E,6E,8E,10E,12E,14E,16E,18E)-2,6,10,15,19,23-hexamethyltetracosa-2,4,6,8,10,12,14,16,18,22-decaenal + 3 H2O + 2 A  (cytosol)
   Genes: sha:SH0488

34. Taurodeoxycholate amidohydrolase (rxn03095_c), EC 3.5.1.24
   Taurodeoxycholate + H2O ⇌ Taurine + Deoxycholate  (cytosol)
   Genes: cbb:CLD_2374

35. 6-Phospho-Beta-D-Glucosyl-(1->4)-D-Glucose 6-Phosphoglucohydrolase (rxn15078_c), EC 3.2.1.86
   cellobiose 6-phoshate + H2O ⇌ beta-D-Glucose + beta-D-Glucose 6-phosphate  (cytosol)
   Genes: shh:ShL2_00350

36. Farnesyl-Diphosphate:Farnesyl-Diphosphate Farnesyltransferase (4,4'-Diapophytoene Forming) (rxn11684_c), EC 2.5.1.96
   2 Farnesyldiphosphate → Dehydrosqualene + 2 PPi + 2 H+  (cytosol)
   Genes: sha:SH0490

37. (Deoxyribonucleotide)n:5'-phospho-(deoxyribonucleotide)m ligase (AMP-forming, NMN-forming) (rxn15043_c), EC 6.5.1.2
   DNA 5'-phosphate + NAD ⇌ DNA + AMP + Nicotinamide ribonucleotide  (cytosol)
   Genes: rum:CK1_05510 or sha:SH1047 or eex:EZJ17_02505

38. (Deoxyribonucleotide)n:5'-phospho-(deoxyribonucleotide)m ligase (AMP-forming) (rxn15042_c), EC 6.5.1.1
   DNA 5'-phosphate + ATP ⇌ PPi + AMP + DNA  (cytosol)
   Genes: pdx:Psed_3144

39. Pled (rxn26310_c), EC 2.7.7.65
   2 GTP ⇌ cdiGMP + 2 PPi + 2 H+  (cytosol)
   Genes: kst:KSMBR1_1896 or abas:ACPOL_1579 or hni:W911_10195 or dap:Dacet_1843 or hmr:Hipma_0333 or gba:J421_2715 or mhor:MSHOH_2111 or wol:WD_0221 or nsa:Nitsa_1620

40. GDP-mannose:D-Glc-beta-(1->4)-Glc-alpha-1-diphospho-ditrans,octacis-undecaprenol 3-alpha-mannosyltransferase (rxn16581_c), EC 2.4.1.252
   D-Glc-beta-(1->4)-Glc-alpha-1-diphospho-ditrans,octacis-undecaprenol + GDP-mannose ⇌ D-Man-alpha-(1->3)-D-Glc-beta-(1->4)-D-Glc-alpha-1-diphospho-ditrans,octacis-undecaprenol + GDP  (cytosol)
   Genes: mmb:Mmol_1788

41. R05511_c (rxn31706_c), EC 3.1.1.45
   cis-2-Chlorodienelactone + H2O → 2-Chloromaleylacetate + ADP  (cytosol)
   Genes: llu:AKJ09_01258

42. acyl-ACP:sn-glycerol-3-phosphate 1-O-acyltransferase (rxn14401_c), EC 2.3.1.15
   Glycerol-3-phosphate + Acyl-[acyl-carrier protein] ⇌ 1-Acyl-sn-glycerol 3-phosphate + ACP  (cytosol)
   Genes: sha:SH1555 or sha:SH1685

43. acyl-ACP:1-acyl-sn-glycerol-3-phosphate 2-O-acyltransferase (rxn14402_c), EC 2.3.1.51
   Acyl-[acyl-carrier protein] + 1-Acyl-sn-glycerol 3-phosphate ⇌ ACP + 1,2-diacyl-sn-glycerol 3-phosphate  (cytosol)
   Genes: sha:SH1197

44. glycoprotein-phosphatidylinositol phosphatidohydrolase (rxn07123_c), EC 3.1.4.50
   H2O ⇌ 1,2-diacyl-sn-glycerol 3-phosphate  (cytosol)

45. glycerol-3-phosphate acyltransferase (C14:0) (rxn08547_c), EC 2.3.1.15
   Glycerol-3-phosphate + Myristoyl-ACP ⇌ 1-tetradecanoyl-sn-glycerol 3-phosphate + ACP  (cytosol)

46. 1-tetradecanoyl-sn-glycerol 3-phosphate O-acyltransferase (n-C14:0) (rxn08084_c), EC 2.3.1.51
   1-tetradecanoyl-sn-glycerol 3-phosphate + H+ + Myristoyl-ACP ⇌ 1,2-ditetradecanoyl-sn-glycerol 3-phosphate + ACP  (cytosol)

47. Butyryl [Acyl Carrier Protein] Malonyl [Acyl Carrier Protein] C Acyltransferase Decarboxylating (rxn31460_c)
   18 H+ + 15 Butyryl-ACP + 4 Malonyl-acyl-carrierprotein- ⇌ 4 CO2 + 4 3-Oxohexanoyl-[acp] + 15 ACP  (cytosol)

48. CDP-diacylglycerol synthetase (n-C14:0) (rxn08307_c), EC 2.7.7.41
   CTP + 1,2-ditetradecanoyl-sn-glycerol 3-phosphate ⇌ PPi + H+ + CDP-1,2-ditetradecanoylglycerol  (cytosol)

49. Phosphatidylglycerol synthase (n-C14:0) (rxn09109_c), EC 2.7.8.5
   CDP-1,2-ditetradecanoylglycerol + Glycerol-3-phosphate ⇌ Phosphatidylglycerophosphate ditetradecanoyl + CMP  (cytosol)

50. Lipid composition (lipid_rxn)
   0.005 Phosphatidylglycerophosphate dihexadecanoyl + 0.005 Phosphatidylglycerophosphate ditetradecanoyl + 0.005 Phosphatidylglycerol dioctadecanoyl + 0.005 Diglucosyl-1,2 dipalmitoylglycerol + 0.005 Diglucosyl-1,2 dimyristoylglycerol + 0.005 Monoglucosyl-1,2 dipalmitoylglycerol + 0.005 Monoglucosyl-1,2 dimyristoylglycerol → Lipid  (cytosol)

51. diacylglycerol kinase (n-C14:0) (rxn08295_c), EC 2.7.1.107
   ATP + 1,2-Diacyl-sn-glycerol ditetradecanoyl ⇌ ADP + 1,2-ditetradecanoyl-sn-glycerol 3-phosphate  (cytosol)

52. O4 Succinyl L Homoserine Hydrogen Sulfide S 3 Amino 3 Carboxypropyl Transferase; O Succinyl L Homoserine Succinate Lyase Adding Hydrogen Sulfide (rxn39103_c)
   Thioether + O-Succinyl-L-homoserine ⇌ Succinate + Homocysteine  (cytosol)
   Genes: sha:SH2635

53. (5-L-Glutamyl)-Peptide:Se-Methylselenocysteine 5-Glutamyltransferase (rxn06817_c), EC 2.3.2.2
   Se-Methylselenocysteine + (5-L-Glutamyl)-peptide ⇌ 5-L-Glutamyl-Se-methylselenocysteine + Peptide  (cytosol)
   Genes: sha:SH0535

54. gamma-glutamyltranspeptidase family protein (rxn31675_c), EC 2.3.2.2
   Leukotriene C4 + H2O ⇌ LTD4 + 2-Aminoglutaric acid  (cytosol)
   Genes: sha:SH0535

55. Gamma Glutamyl Beta Aminopropiononitrile Amidohydrolase (rxn31443_c)
   2-Aminoglutaric acid + H+ + L-3-Cyanoalanine → gamma-Glutamyl-3-aminopropiononitrile + H2O + CO2  (cytosol)
   Genes: sha:SH0535

56. Hydrogen Sulfide Nadp Oxidoreductase (rxn31408_c)
   3 H2O + NADP + H2S ⇌ NADPH + 5 H+ + Sulfite  (cytosol)
   Genes: sha:SH0415 or sha:SH0414

57. O3-Acetyl-L-serine acetate-lyase (adding hydrogen sulfide) (rxn33241_c), EC 2.5.1.47, 2.5.1.49
   H2S2O3 + O-Acetyl-L-serine + trdrd ⇌ Sulfite + Acetate + H+ + L-Cysteine + trdox  (cytosol)
   Genes: laca:LAC1533_0130 or sha:SH2497 or gfe:Gferi_06120 or shh:ShL2_00491

58. rxn45894_c, EC 2.8.1.3
   H+ + Sulfite + H2S → 2 GSH + H2S2O3  (cytosol)

59. O-Succinylhomoserine (Thiol)-Lyase (rxn32907_c), EC 2.5.1.48
   L-Cysteine + O-Succinyl-L-homoserine → Succinate + H+ + Cystathionine  (cytosol)
   Genes: sha:SH2635

60. biotin-synthase--ala-L-producing (rxn13428_c)
   2 S-Adenosyl-L-methionine + L-Cysteine + Dethiobiotin → L-Alanine + 2 L-Methionine + BIOT + 2 Deoxyadenosine  (cytosol)

61. Octanoyl [Acp] Sulfur Sulfurtransferase (rxn31529_c)
   2 S + S-Adenosyl-L-methionine + Octanoyl-ACP ⇌ Lipoyl-ACP + L-Methionine + H+ + 5'-Deoxyadenosine  (cytosol)
   Genes: shh:ShL2_01887

62. Protein N6 Octanoyl Lysine Sulfur Sulfurtransferase (rxn31528_c)
   Protein N6-(octanoyl)lysine + S-Adenosyl-L-methionine + 2 S ⇌ L-Methionine + H+ + 5'-Deoxyadenosine + Protein N6-(lipoyl)lysine  (cytosol)
   Genes: shh:ShL2_01887

63. Cofactor Pool (cofactor_rxn)
   0.005 BIOT + 0.005 PAN + 0.005 Pyridoxol + 0.005 Folate + 0.005 Nicotinamide + 0.005 ABEE + 0.005 Riboflavin + 0.005 Thiamin + 0.005 Co2+ + 0.005 Mn2+ + 0.005 Mg + 0.005 Na+ + 0.005 Ca2+ + 0.005 Fe2+ + 0.005 K+ + 0.005 Cl- + 0.005 Acetyl-CoA + 0.0005 CoA + 0.0005 FAD + 0.005 NAD + 0.005 NADH + 0.005 NADP + 0.005 NADPH + 0.005 ATP + 0.005 ADP + 0.5 Phosphate + 0.005 PPi + 0.005 GTP + 0.005 GDP → Cofactor Pool  (cytosol)

64. biotin synthase (ala-L producing) (rxn10089_c)
   L-Cysteine + Dethiobiotin → L-Alanine + 2 H+ + BIOT  (cytosol)

65. ATP:N-acetyl-D-glucosamine 1-phosphotransferase (rxn15882_c), EC 2.7.1.162
   ATP + N-Acetyl-beta-D-glucosamine ⇌ 2-acetamido-2-deoxy-1-O-phosphonato-alpha-D-glucopyranose + ADP + H+  (cytosol)
   Genes: pmz:HMPREF0659_A5818 or metg:HT051_00430

66. Fructokinase (rxn33497_c), EC 2.7.1.1, 2.7.1.4
   ATP + D-Fructose ⇌ ADP + H+ + D-fructose-6-phosphate  (cytosol)
   Genes: shh:ShL2_00881

67. Starch Synthase (rxn31314_c), EC 2.4.1.21
   ADPglucose ⇌ Amylose + ADP  (cytosol)
   Genes: hor:Hore_06940 or tki:TKV_c02260

68. 1,4-alpha-glucan branching enzyme / starch branching enzyme class II (SBE2-1) (rxn31229_c), EC 2.4.1.18
   2 Amylose ⇌ Starch  (cytosol)
   Genes: bkw:BkAM31D_05675 or bcoh:BC6307_15265

69. ADP Glucose Pyrophosphorylase (rxn33894_c), EC 2.7.7.27
   50 ATP + 50 Glucose-1-phosphate ⇌ 50 ADP + 50 PPi + Starch  (cytosol)

70. RXN0-5181 (rxn30984_c)
   H2O + 6 Amylose ⇌ Maltohexaose  (cytosol)

71. alpha-amylase (rxn08024_c)
   Amylose ⇌ Maltohexaose  (cytosol)

72. 2-oxoglutarate synthase (rxn31312_c), EC 1.2.7.3
   CO2 + H+ + Succinyl-CoA + Reducedferredoxin ⇌ CoA + 2-Oxoglutarate + Oxidizedferredoxin  (cytosol)
   Genes: sha:SH1623 or shh:ShL2_01554

73. ATP:adenylylsulfate 3'-phosphotransferase (rxn03372_c), EC 2.7.1.25
   ATP + Adenylylselenate ⇌ 3'-Phosphoadenylylselenate + ADP + H+  (cytosol)
   Genes: aol:S58_11700 or aoz:HUE56_19560 or aar:Acear_2132 or shh:ShL2_00327 or bsym:CIT39_26695

74. Atp:L-Selenomethione S-Adenosyltransferase (rxn03264_c), EC 2.5.1.6
   H2O + ATP + Selenomethionine ⇌ Se-Adenosylselenomethionine + Phosphate + PPi + H+  (cytosol)
   Genes: shh:ShL2_01023

75. Acylphosphatase (rxn34191_c), EC 3.6.1.7
   H2O + 1,3-Bisphospho-D-glycerate → Phosphate + H+ + 3-Phosphoglycerate  (cytosol)
   Genes: sha:SH1507

76. 4-(phosphonooxy)threonine:NAD oxidoreductase (rxn11663_c), EC 1.1.1.262
   NAD + 4-(Phosphonooxy)-threonine → NADH + CO2 + 3-Amino-2-oxopropyl phosphate  (cytosol)
   Genes: rhj:HZY79_12550

77. tRNA-guanine:queuine tRNA-ribosyltransferase (rxn06485_c), EC 2.4.2.29
   Base Q + tRNA guanine ⇌ tRNA queuine + Guanine  (cytosol)
   Genes: shh:ShL2_01164 or psf:PSE_3210

78. R06200 (rxn15597_c), EC 3.2.1.4, 3.2.1.91
   2 Cellulose + H2O ⇌ CELB  (cytosol)
   Genes: taf:THA_328 or kpf:IX53_00200

79. 4,4'-Diapophytoene:Fad Oxidoreductase (rxn16536_c), EC 1.3.8.2
   4 FADH2 + (4E,6E,8E,10E,12E,14E,16E,18E,20E)-2,6,10,15,19,23-hexamethyltetracosa-2,4,6,8,10,12,14,16,18,20,22-undecaene → 4 FAD + Dehydrosqualene  (cytosol)
   Genes: sha:SH0491

80. D-glucitol:NADP+ oxidoreductase (rxn05085_c), EC 1.1.1.289
   NADP + Sorbitol ⇌ L-Sorbose + NADPH + H+  (cytosol)
   Genes: capr:EQM14_03885

81. Dolichyl-Diphosphooligosaccharide:Protein-L-Asparagine Oligopolysaccharidotransferase (rxn06620_c), EC 2.4.1.119, 2.4.99.18
   Protein asparagine + Oligosaccharide-PP-Dol ⇌ Glycoprotein with the oligosaccharide chain attached by N-glycosyl linkage to protein L-asparagine + Dolichyl diphosphate  (cytosol)
   Genes: nga:Ngar_c06000

82. R05617_c (rxn31476_c)
   14 Farnesylfarnesylgeraniol + 37 1-4-Dihydroxy-2-naphthoate ⇌ 27 CO2 + 14 PPi + 135 H+ + 47 2dmmq7  (cytosol)
   Genes: shh:ShL2_01784

83. 1.3.1.10-RXN (rxn37889_c), EC 1.3.1.104, 1.3.1.39
   NADP + Acyl-[acyl-carrier protein] ⇌ trans-2,3-Dehydroacyl-[acyl-carrier protein] + NADPH + H+  (cytosol)
   Genes: sha:SH1947

84. Purine-Nucleoside:Phosphate Ribosyltransferase (rxn01684_c), EC 2.4.2.1
   Purine + Ribose 1-phosphate → Nebularine + Phosphate  (cytosol)
   Genes: shh:ShL2_00787

85. Nitrite:(acceptor) oxidoreductase (rxn14173_c), EC 1.7.99.4
   2 Cytochrome c3+ + H2O + Nitrite ⇌ 2 Cytochrome c2+ + Nitrate + 3 H+  (cytosol)
   Genes: sha:SH0655 or sha:SH0654 or sha:SH0657

86. Dihydrolipoyllysine-Residue (2-Methylpropanoyl)Transferase, Isovaleryl-Coa Forming (rxn35539_c), EC 2.3.1.168
   S-(3-Methylbutanoyl)-dihydrolipoamide + CoA ⇌ Dihydrolipoamide + Isovaleryl-CoA  (cytosol)
   Genes: sha:SH1400

87. Dihydrolipoamide Dehydrogenase (rxn38078_c), EC 1.8.1.4
   NAD + Dihydrolipoamide ⇌ Lipoamide + NADH + H+  (cytosol)
   Genes: sha:SH0227 or sha:SH1856 or shh:ShL2_00146 or sha:SH1397

88. PYRUVATEDECARB-RXN (rxn38276_c), EC 1.2.4.1
   Pyruvate + H+ + Lipoamide → CO2 + S-Acetyldihydrolipoamide  (cytosol)
   Genes: fpf:DCC35_08600 or sha:SH1859 or sha:SH1858 or ppd:Ppro_1027

89. 3-Methyl-2-Oxobutanoate:Lipoamide Oxidoreductase(Decarboxylating And Acceptor-2-Methylpropanoylating) (rxn30541_c), EC 1.2.4.4
   H+ + 3-Methyl-2-oxobutanoate + Lipoamide → S-(2-Methylpropionyl)-dihydrolipoamide + CO2  (cytosol)
   Genes: sha:SH1398 or sta:STHERM_c19760 or sha:SH1399

90. 2-oxoisovalerate dehydrogenase, putative / 3-methyl-2-oxobutanoate dehydrogenase, putative / branched-chain alpha-keto acid dehydrogenase E1 alpha subunit, putative (rxn31250_c), EC 1.2.4.4
   2-Oxo-3-methylvalerate + H+ + Lipoamide ⇌ S-(2-Methylbutanoyl)-dihydrolipoamide + CO2  (cytosol)
   Genes: sha:SH1398 or sta:STHERM_c19760 or sha:SH1399

91. Dihydrolipoyllysine-Residue (2-Methylpropanoyl)Transferase, 2-Methylbutanoyl-Coa Forming (rxn35537_c), EC 2.3.1.168
   CoA + S-(2-Methylbutanoyl)-dihydrolipoamide ⇌ Dihydrolipoamide + 2-Methylbutyryl-CoA  (cytosol)
   Genes: sha:SH1400

92. 4-Methyl-2-Oxopentanoate:[Dihydrolipoyllysine-Residue (2-Methylpropanoyl)Transferase] Lipoyllysine 2-Oxidoreductase (Decarboxylating, Acceptor-2-Methylpropanoylating) (rxn06031_c), EC 1.2.4.4
   4MOP + Lipoamide ⇌ S-(3-Methylbutanoyl)-dihydrolipoamide-E + CO2  (cytosol)
   Genes: sha:SH1398 or sta:STHERM_c19760 or sha:SH1399

93. Aconitate Hydratase, Glyoxysome (rxn35518_c), EC 4.2.1.3
   Citrate ⇌ Isocitrate  (cytosol)
   Genes: sha:SH1558

94. L-serine:tRNASec ligase (AMP-forming) (rxn31730_c), EC 6.1.1.11
   tRNA(Sec) + ATP + L-Serine ⇌ L-Seryl-tRNA(Sec) + 2 ADP + PPi + AMP  (cytosol)
   Genes: shh:ShL2_00008

95. CTP: 2-C-Methyl-D-erythritol 4-phosphate cytidylyltransferase (rxn31708_c), EC 2.7.7.60
   PPi + 4--cytidine5-diphospho-2-C-methyl-D-erythritol → 2-C-methyl-D-erythritol4-phosphate + ADP + CTP  (cytosol)
   Genes: sgq:SGLAD_v1c00200

96. CTP,CTP,ATP:tRNA cytidylyl,cytidylyl,adenylyltransferase (rxn16219_c), EC 2.7.7.72
   tRNA precursor + ATP + 2 CTP ⇌ tRNA with a 3' CCA end + 3 PPi  (cytosol)
   Genes: sha:SH1455 or thr:TRQ7_01095

97. ATP:tRNA adenylyltransferase (rxn16223_c), EC 2.7.7.72
   tRNA with a 3' CC + ATP ⇌ PPi + H+ + tRNA with a 3' CCA end  (cytosol)
   Genes: sha:SH1455 or thr:TRQ7_01095

98. CTP:tRNA cytidylyltransferase (rxn16220_c), EC 2.7.7.72
   CTP + tRNA precursor ⇌ tRNA with a 3' cytidine + PPi  (cytosol)
   Genes: sha:SH1455 or thr:TRQ7_01095

99. CTP:tRNA cytidylyltransferase (rxn16221_c), EC 2.7.7.72
   CTP + tRNA with a 3' cytidine ⇌ tRNA with a 3' CC + PPi + H+  (cytosol)
   Genes: sha:SH1455 or thr:TRQ7_01095

100. RNA transcription (rna_rxn)
   0.5 CTP + 0.5 UTP + 2 ATP + 0.5 GTP + H2O → RNA transcription + 2 ADP + 2 Phosphate + PPi  (cytosol)

101. dTDPglucose 4-epimerase (rxn32605_c), EC 5.1.3.2
   dTDPglucose ⇌ dTDP-galactose  (cytosol)
   Genes: hal:VNG_0063G or puv:PUV_23990

102. [enzyme]-S-sulfanylcysteine:tRNA-uridine sulfurtransferase(ATP-hydrolysing) (rxn14132_c), EC 2.8.1.4
   tRNA uridine + C15812 + ATP ⇌ C15811 + tRNA containing s2U + PPi + AMP  (cytosol)
   Genes: sha:SH1298

103. Glucose 6-Phosphate Dehydrogenase (G6P-A) (rxn35355_c), EC 1.1.1.49
   NADP + 6-O-phosphonato-alpha-D-glucopyranose ⇌ NADPH + H+ + 6-phospho-D-glucono-1-5-lactone  (cytosol)
   Genes: shh:ShL2_01293

104. Atp R Mevalonate 5 Phosphotransferase (rxn31430_c)
   9 ATP + 2 Mevalonic acid → 9 ADP + 11 H+ + 9 5-phosphomevalonate  (cytosol)
   Genes: shh:ShL2_02197

105. DNA replication (dna_rxn)
   dATP + 0.5 dCTP + TTP + 0.5 dGTP + 4 ATP + H2O → DNA replication + 4 ADP + 4 Phosphate + PPi  (cytosol)

106. CDP diacylglycerol inositon 3-phosphatidyltransferase (rxn10737_c)
   CDP-1,2-dihexadecanoylglycerol + L-Inositol ⇌ 1-Phosphatidyl-myo-inositol + CMP + H+  (cytosol)

107. phospholipase C (rxn10633_c)
   H2O + 1-Phosphatidyl-myo-inositol ⇌ 1,2-Diacyl-sn-glycerol dihexadecanoyl + H+ + Inositol 1-phosphate  (cytosol)

108. palmitoyl-UDP-glucosyltransferase (monoglucosyl) (rxn10280_c)
   UDP-glucose + 1,2-Diacyl-sn-glycerol dihexadecanoyl ⇌ UDP + Monoglucosyl-1,2 dipalmitoylglycerol  (cytosol)

109. palmitoyl-UDP-glucosyltransferase (diglucosyl) (rxn10271_c)
   Monoglucosyl-1,2 dipalmitoylglycerol + UDP-glucose ⇌ Diglucosyl-1,2 dipalmitoylglycerol + UDP  (cytosol)

110. TECA4S (rxn10197_c)
   30 UDP-N-acetyl-D-galactosamine + H2O + 30 UDP-glucose ⇌ tcam + 30 UDP + 30 H+ + 30 UMP  (cytosol)

111. Minor Teichoic Acid Synthesis (N=30) (rxn05263_c)
   30 H2O + 30 UDP-glucose + 30 UDP-N-acetyl-D-galactosamine ⇌ tcam + 30 UDP + 60 H+ + 30 UMP  (cytosol)

112. Pyridoxal 5'-Phosphate Synthase (Glutamine Hydrolyzing) (rxn23024_c), EC 4.3.3.6
   NH3 + ribose-5-phosphate + Glyceraldehyde3-phosphate → 4 H2O + Phosphate + Pyridoxal phosphate + H+  (cytosol)

113. UDP-N-acetylmuramoyl-L-alanyl-gamma-D-glutamyl-L-lysyl-D-alanyl-D-alanine carboxypeptidase (rxn14121_c)
   H2O + UDPMurAc(oyl-L-Ala-D-gamma-Glu-L-Lys-D-Ala-D-Ala) ⇌ UDP-N-acetylmuramoyl-L-alanyl-D-glutamyl-L-lysyl-D-alanine + D-Alanine  (cytosol)

114. Udp-N-Acetylmuramoyl-L-Alanyl-Gamma-D-Glutamyl-L-Lysyl-D-Alanyl-D-Alanine Carboxypeptidase (rxn06744_c), EC 3.4.17.8
   H2O + UDP-N-acetylmuramoyl-L-alanyl-D-glutamyl-L-lysyl-D-alanyl-D-alanine ⇌ UDP-N-acetylmuramoyl-L-alanyl-D-glutamyl-L-lysyl-D-alanine + D-Alanine  (cytosol)

115. Teichoic acid biosynthesis (teichoicacid_rxn)
   N-Acetyl-beta-D-mannosaminyl-1,4-N-acetyl-D- glucosaminyldiphosphoundecaprenol + CDPglycerol → Teichoic acid + CMP  (cytosol)

116. Gram positive cell wall biosynthesis (GmPos_cellwall)
   0.05 Teichoic acid + 1.5 generic peptidoglycan (mass) → Cell Wall polymer  (cytosol)

117. Peptidoglycan synthesis (peptidoglycan_rxn)
   Undecaprenyl-diphospho-N-acetylmuramoyl-(N-acetylglucosamine)-L-alanyl-gamma-D-glutamyl-L-lysyl-D-alanyl-D-alanine + Undecaprenyl-diphospho-N-acetylmuramoyl--N-acetylglucosamine-L-ala-D-glu-meso-2-6-diaminopimeloyl-D-ala-D-ala + 4 ATP + H2O → generic peptidoglycan (mass) + Bactoprenyl diphosphate + 0.5 D-Alanine + 4 ADP + 4 Phosphate  (cytosol)

118. Ferrochelatase, mitochondrial (rxn12990_c)
   Protoporphyrin ⇌ Heme  (cytosol)

119. myristoyl-UDP-glucosyltransferase (monoglucosyl) (rxn10281_c)
   1,2-Diacyl-sn-glycerol ditetradecanoyl + UDP-glucose ⇌ UDP + Monoglucosyl-1,2 dimyristoylglycerol  (cytosol)

120. myristoyl-UDP-glucosyltransferase (diglucosyl) (rxn10272_c)
   Monoglucosyl-1,2 dimyristoylglycerol + UDP-glucose ⇌ Diglucosyl-1,2 dimyristoylglycerol + UDP  (cytosol)

121. Phosphatidylglycerol synthase (n-C16:0) (rxn09111_c), EC 2.7.8.5
   Glycerol-3-phosphate + CDP-1,2-dihexadecanoylglycerol ⇌ CMP + Phosphatidylglycerophosphate dihexadecanoyl  (cytosol)

122. acyl-CoA:malonyl-CoA C-acyltransferase (decarboxylating, oxoacyl- (rxn05017_c), EC 2.3.1.161
   Dihydromonacolin L → 11 NADPH + S-Adenosyl-L-methionine + Acetyl-CoA + 10 H+ + 8 Malonyl-CoA  (cytosol)

123. S-Adenosyl-L-methionine:tRNA (guanine-N1-)-methyltransferase (rxn11548_c)
   S-Adenosyl-L-methionine + tRNA guanine ⇌ S-Adenosyl-homocysteine + tRNA containing N1-methylguanine + H+  (cytosol)
   Genes: sha:SH1674 or psei:GCE65_10615 or fpr:FP2_26650

124. S-adenosyl-L-methionine:rRNA (guanine-N2-)-methyltransferase (rxn07214_c), EC 2.1.1.171, 2.1.1.172, 2.1.1.173
   rRNA + S-Adenosyl-L-methionine ⇌ rRNA containing N2-methylguanine + S-Adenosyl-homocysteine  (cytosol)
   Genes: gag:Glaag_2249 or lxy:O159_26620 or tme:Tmel_1751 or fnu:FN0907 or shh:ShL2_02253 or shh:ShL2_01699 or dsf:UWK_00711 or seqi:A6J79_08830 or pkb:B4V02_02830 or rul:UC8_56610

125. precorrin-6Y C5,15-methyltransferase (decarboxylating) (rxn04051_c), EC 2.1.1.132
   Cobalt-precorrin 6B + 2 S-Adenosyl-L-methionine ⇌ Cobalt-precorrin 8 + CO2 + 2 S-Adenosyl-homocysteine + H+  (cytosol)
   Genes: vat:B7L28_05670

126. rxn44141_c
   S-Adenosyl-homocysteine + H+ → S-Adenosyl-L-methionine + GSH  (cytosol)

127. acetyl-CoA:phosphinothricin N-acetyltransferase (rxn15875_c), EC 2.3.1.183
   L-2-Amino-4-(hydroxymethylphosphinyl)butanoate + Acetyl-CoA ⇌ N-Acetylphinothricin + CoA + H+  (cytosol)
   Genes: mmw:Mmwyl1_0493

128. Acetyl-Coa Carboxylase (Biotin-Dependent) (rxn34705_c), EC 6.4.1.2
   Acetyl-CoA + Carboxybiotin-carboxyl-carrier protein ⇌ Malonyl-CoA + Holo-[carboxylase]  (cytosol)
   Genes: sha:SH1224 or sha:SH1225

129. biotin carboxylase (rxn34708_c), EC 6.3.4.14
   Holo-[carboxylase] + ATP + H2CO3 ⇌ Carboxybiotin-carboxyl-carrier protein + ADP + Phosphate + H+  (cytosol)
   Genes: sha:SH1313 or sha:SH1389

130. 3-isopropylmalate dehydrogenase (rxn13022_c)
   NAD + 2-Isopropylmalate → NADH + CO2 + 4MOP  (cytosol)

131. Sodium Pump (rxn18910_c), EC 3.6.3.9, 7.2.2.l
   H2O [extracellular] + ATP [cytosol] + 2 K+ [extracellular] + 3 Na+ [extracellular] ⇌ 3 Na+ [cytosol] + ADP [cytosol] + Phosphate [cytosol] + H+ [cytosol] + 2 K+ [cytosol]

132. rxn40643_c, EC 1.14.14.47
   3 Reduced-flavodoxins + 4 O2 + 2 L-Arginine + 4 H+ ⇌ 3 Oxidized-flavodoxins + 4 H2O + 2 Citrulline + 2 NO  (cytosol)

133. rxn41598_c, EC 1.18.6.2
   12 Reduced-ferredoxins + 40 H2O + 40 ATP + N2 ⇌ 12 Oxidized-ferredoxins + 40 ADP + 40 Phosphate + 2 NH3 + 26 H+ + 3 H2  (cytosol)

134. Phospholipase A2 (phosphatidate, n-C18:0) (periplasm) (rxn09149_c), EC 3.1.1.4
   1,2-dioctadecanoyl-sn-glycerol 3-phosphate + H2O ⇌ 1-octadecanoyl-sn-glycerol 3-phosphate + 2 H+ + ocdca  (cytosol)

135. cardiolipin hydrolase (periplasm, n-C18:0) (rxn08224_c)
   cardiolipin tetraoctadecanoyl + H2O ⇌ Phosphatidylglycerol dioctadecanoyl + 1,2-dioctadecanoyl-sn-glycerol 3-phosphate  (cytosol)

136. cardiolipin synthase (periplasmic, n-C18:0) (rxn08231_c)
   2 Phosphatidylglycerol dioctadecanoyl ⇌ Glycerol + cardiolipin tetraoctadecanoyl  (cytosol)